# DNA replication - Pseudoalteromonas sp. JSTW
KEGG pathway psjs03030
Organism: Pseudoalteromonas sp. JSTW (Prokaryotes > Bacteria > other Gammaproteobacteria > Pseudoalteromonas)
Genes are placed on KEGG's reference pathway by orthology. The organism may not use every step.
Only part of this genome's gene assignments is listed here.
Class: Genetic Information Processing > Replication and repair

A complex network of interacting proteins and enzymes is required for DNA replication. Generally, DNA replication follows a multistep enzymatic pathway. At the DNA replication fork, a DNA helicase (DnaB or MCM complex) precedes the DNA synthetic machinery and unwinds the duplex parental DNA in cooperation with the SSB or RPA. On the leading strand, replication occurs continuously in a 5 to 3 direction, whereas on the lagging strand, DNA replication occurs discontinuously by synthesis and joining of short Okazaki fragments. In prokaryotes, the leading strand replication apparatus consists of a DNA polymerase (pol III core), a sliding clamp (beta), and a clamp loader (gamma delta complex). The DNA primase (DnaG) is needed to form RNA primers. Normally, during replication of the lagging-strand DNA template, an RNA primer is removed either by an RNase H or by the 5 to 3 exonuclease activity of DNA pol I, and the DNA ligase joins the Okazaki fragments. In eukaryotes, three DNA polymerases (alpha, delta, and epsilon) have been identified. DNA primase forms a permanent complex with DNA polymerase alpha. PCNA and RFC function as a clamp and a clamp loader. FEN 1 and RNase H1 remove the RNA from the Okazaki fragments and DNA ligase I joins the DNA.

## Genes
  ligA (GZH31_05945): DNA ligase (NAD+) [K01972; EC 6.5.1.2]
  dnaB (GZH31_14075): replicative DNA helicase [K02314; EC 5.6.2.3]
  dnaG (GZH31_02815): DNA primase [K02316; EC 2.7.7.101]
  polA (GZH31_01845): DNA polymerase I [K02335; EC 2.7.7.7]
  dnaE (GZH31_05475): DNA polymerase III subunit alpha [K02337; EC 2.7.7.7]
  dnaN (GZH31_00010): DNA polymerase III subunit beta [K02338; EC 2.7.7.7]
  holA (GZH31_10410): DNA polymerase III subunit delta [K02340; EC 2.7.7.7]
  dnaX (GZH31_09915): DNA polymerase III subunit gamma/tau [K02343; EC 2.7.7.7]
  ssb (GZH31_14290): single-strand DNA-binding protein [K03111]
  rnhA (GZH31_10155): ribonuclease HI [K03469; EC 3.1.26.4]
  rnhB (GZH31_05470): ribonuclease HII [K03470; EC 3.1.26.4]
